Valine, leucine, and isoleucine metabolism in an organism or community that the file does not name
Subsystem of SRR9275558.asm1 (Gibbons-Lab/2021_microbiome_course_data), a genome-scale metabolic model of an organism or community that the file does not name. It holds 19 reactions and 16 genes.
The model file names no subsystems; reactions are grouped by the subsystem or pathway that their identifiers have in BiGG, VMH, KEGG or MetaCyc, so a group may be only a fragment of its pathway.

1. Acyl CoA dehydrogenase  isobutyryl CoA, EC 1.3.99.2
   2 Isobutyryl-CoA + O2 → 2 2-Methylprop-2-enoyl-CoA + 2 H2O  (cytosol)

2. Dihydroxy-acid dehydratase (2,3-dihydroxy-3-methylbutanoate), EC 4.2.1.9
   (R)-2,3-Dihydroxy-3-methylbutanoate → 3-Methyl-2-oxobutanoate + H2O  (cytosol)
   Genes: k141_38_25

3. 2-isopropylmalate synthase, EC 2.3.3.13
   3-Methyl-2-oxobutanoate + Acetyl-CoA + H2O → 3-Carboxy-3-hydroxy-4-methylpentanoate + CoA + H+  (cytosol)
   Genes: k141_34_72

4. 2-isopropylmalate hydratase, EC 4.2.1.33
   2-Isopropylmaleate + H2O ⇌ 3-Carboxy-3-hydroxy-4-methylpentanoate  (cytosol)
   Genes: k141_9_27 or k141_9_28 or (k141_9_27 and k141_9_28)

5. Valine transaminase, EC 2.6.1.42, 2.6.1.6
   2-Oxoglutarate + L-Valine ⇌ 3-Methyl-2-oxobutanoate + L-Glutamate  (cytosol)
   Genes: k141_33_247

6. Valine-pyruvate aminotransferase, EC 2.6.1.66
   3-Methyl-2-oxobutanoate + L-Alanine ⇌ Pyruvate + L-Valine  (cytosol)
   Genes: k141_14_139 or k141_39_101

7. 2-aceto-2-hydroxybutanoate synthase, EC 2.2.1.6
   2-Oxobutanoate + H+ + Pyruvate → (S)-2-Aceto-2-hydroxybutanoate + CO2  (cytosol)
   Genes: k141_47_11 or k141_47_12 or (k141_47_11 and k141_47_12)

8. Ketol-acid reductoisomerase (2-Acetolactate), EC 1.1.1.86
   (S)-2-Aceto-2-hydroxybutanoate + H+ + NADPH ⇌ (R)-2,3-Dihydroxy-3-methylpentanoate + NADP+  (cytosol)
   Genes: k141_34_29 or k141_34_30

9. Dihydroxy-acid dehydratase (2,3-dihydroxy-3-methylpentanoate), EC 4.2.1.9
   (R)-2,3-Dihydroxy-3-methylpentanoate → (S)-3-Methyl-2-oxopentanoate + H2O  (cytosol)
   Genes: k141_38_25

10. Isoleucine transaminase, EC 2.6.1.42
   2-Oxoglutarate + L-Isoleucine ⇌ (S)-3-Methyl-2-oxopentanoate + L-Glutamate  (cytosol)
   Genes: k141_33_247

11. Leucine transaminase, EC 2.6.1.42, 2.6.1.6, 2.6.1.67
   2-Oxoglutarate + L-Leucine ⇌ 4-Methyl-2-oxopentanoate + L-Glutamate  (cytosol)
   Genes: k141_33_247

12. Acetolactate synthase, EC 2.2.1.6
   H+ + 2 Pyruvate → (S)-2-Acetolactate + CO2  (cytosol)
   Genes: k141_47_11 or k141_47_12 or (k141_47_11 and k141_47_12)

13. Ketol-acid reductoisomerase (2,3-dihydroxy-3-methylbutanoate), EC 1.1.1.383, 1.1.1.86
   (R)-2,3-Dihydroxy-3-methylbutanoate + NADP+ ⇌ (S)-2-Acetolactate + H+ + NADPH  (cytosol)
   Genes: k141_34_29 or k141_34_30

14. IBHH
   2 methylbutyraldehyde + NADH ⇌ H+ + Isobutanol + NAD+  (cytosol)
   Genes: k141_14_70 or k141_23_24

15. 3-isopropylmalate dehydrogenase, EC 1.1.1.85
   3-Carboxy-2-hydroxy-4-methylpentanoate + NAD+ → 3-Carboxy-4-methyl-2-oxopentanoate + H+ + NADH  (cytosol)
   Genes: k141_41_19

16. 2-Oxo-4-methyl-3-carboxypentanoate decarboxylation, EC 1.1.1.85
   3-Carboxy-4-methyl-2-oxopentanoate + H+ → 4-Methyl-2-oxopentanoate + CO2  (cytosol)
   Genes: k141_41_19 (can also be spontaneous)

17. 3-isopropylmalate dehydratase, EC 4.2.1.33
   3-Carboxy-2-hydroxy-4-methylpentanoate ⇌ 2-Isopropylmaleate + H2O  (cytosol)
   Genes: k141_9_27 or k141_9_28 or (k141_9_27 and k141_9_28)

18. L-threonine deaminase, EC 4.3.1.19
   L-Threonine → 2-Oxobutanoate + Ammonium  (cytosol)
   Genes: k141_33_65 or k141_35_53 or k141_47_11 or k141_47_12

19. Isoleucine biosynthesi step i
   2-Oxobutanoate + Hydroxy ethyl Thiamin diphosphate → (S)-2-Aceto-2-hydroxybutanoate + Thiamine diphosphate  (cytosol)
   Genes: k141_47_11 or (k141_47_11 and k141_47_12)